Porphyrin and chlorophyll metabolism in Saccharomyces cerevisiae
Subsystem of Lu2019 - Genome scale metabolic model for Saccharomyces cerevisiae - yeastGEM8.5.0 (BioModels BIOMD0000001063), a genome-scale metabolic model of Saccharomyces cerevisiae. It holds 16 reactions and 16 genes.
The model assigns no subsystems; reactions are grouped by the KEGG pathway of their KEGG reaction, so a group may be only a fragment of its pathway.

- H+ + L-glycine + succinyl-CoA -> 5-aminolevulinate + CO2 + CoA in the mitochondrion. 5-aminolevulinate synthase (EC 2.3.1.37), encoded by HEM1.
- ATP + L-glutamate + tRNA(Glu) -> AMP + diphosphate + Glu-tRNA(Glu) in the cytoplasm. glutamyl-tRNA synthetase (EC 6.1.1.17), encoded by GUS1.
- ATP + L-glutamate + tRNA(Glu) -> AMP + diphosphate + Glu-tRNA(Glu) in the mitochondrion. glutamyl-tRNA synthetase (EC 6.1.1.17), encoded by MSE1. PMID 7607232.
- 2 5-aminolevulinate -> H+ + 2 H2O + porphobilinogen in the cytoplasm. porphobilinogen synthase (EC 4.2.1.24), encoded by HEM2.
- H2O + 4 porphobilinogen -> 4 ammonium + preuroporphyrinogen in the cytoplasm. hydroxymethylbilane synthase (EC 2.5.1.61), encoded by HEM3.
- preuroporphyrinogen -> H2O + uroporphyrinogen III in the cytoplasm. uroporphyrinogen-III synthase (EC 4.2.1.75), encoded by HEM4.
- 4 H+ + uroporphyrinogen III -> 4 CO2 + coproporphyrinogen III in the cytoplasm. uroporphyrinogen decarboxylase (uroporphyrinogen III) (EC 4.1.1.37), encoded by HEM12.
- coproporphyrinogen III + 2 H+ + oxygen -> 2 CO2 + 2 H2O + protoporphyrinogen in the cytoplasm. coproporphyrinogen oxidase (O2 required) (EC 1.3.3.3), encoded by HEM13.
- 2 S-adenosyl-L-methionine + uroporphyrinogen III -> H+ + precorrin-2 + 2 S-adenosyl-L-homocysteine in the cytoplasm. uroporphyrinogen methyltransferase (EC 2.1.1.107), encoded by MET1.
- NAD + precorrin-2 -> 2 H+ + NADH + sirohydrochlorin in the cytoplasm. sirohydrochlorin dehydrogenase (EC 1.3.1.76, 4.99.1.4), encoded by MET8. PMID 11980703. model.S(601,765) curated (PR #222)
- iron(2+) + sirohydrochlorin -> 2 H+ + siroheme in the cytoplasm. sirohydrochlorin ferrochetalase (EC 1.3.1.76, 4.99.1.4), encoded by MET8. PMID 11980703. model.S(601,766) curated (PR #222)
- 3 oxygen + 2 protoporphyrinogen -> 6 H2O + 2 protoporphyrin in the mitochondrion. protoporphyrinogen oxidase (EC 1.3.3.4), encoded by HEM14.
- iron(2+) + protoporphyrin -> ferroheme b + 2 H+ in the mitochondrion. ferrochelatase (EC 4.99.1.1), encoded by HEM15.
- farnesyl diphosphate + ferroheme b + H2O -> diphosphate + heme o in the mitochondrion. Heme O synthase (EC 2.5.1.-), encoded by COX10. PMID 11788607.
- Cytochrome c <-> ferroheme b + Apocytochrome c in the mitochondrion. Cytochrome c apocytochrome-c-lyase (EC 4.4.1.17, 4.4.1.-), encoded by CYC3 or CYT2. added after new annotation (PR #142) | MetaNetX ID curated (PR #220)
- 4 H+ + 4 iron(2+) + oxygen <-> 2 H2O + 4 iron(3+) in the mitochondrion. Fe(II):oxygen oxidoreductase; Fe2+:oxygen oxidoreductase (EC 1.16.3.1), encoded by YFH1. added after new annotation (PR #142)

Genes: HEM1, HEM13, HEM15, GUS1, MSE1, COX10, HEM3, HEM2, HEM14, MET8, HEM12, MET1, HEM4, CYC3, CYT2, YFH1